Terpenoid backbone biosynthesis in Clostridiales sp. 1_7_47FAA
Subsystem of AGORA 1.03 Clostridiales sp. 1_7_47FAA, a genome-scale metabolic model of Clostridiales sp. 1_7_47FAA. It holds 13 reactions and 8 genes.

- Glyceraldehyde 3-phosphate + H+ + pyruvate → CO2 + 1-deoxy-D-xylulose 5-phosphate in the cytosol. 1-deoxy-D-xylulose 5-phosphate synthase (EC 2.2.1.7), encoded by 457421.5.peg.174.
- 1-deoxy-D-xylulose 5-phosphate + H+ + NADPH ⇌ 2-C-methyl-D-erythritol 4-phosphate + NADP+ in the cytosol. 1-deoxy-D-xylulose reductoisomerase, reversible, encoded by 457421.5.peg.645.
- 2-C-methyl-D-erythritol 4-phosphate + CTP + H+ → 4-(cytidine 5-diphospho)-2-C-methyl-D-erythritol + Diphosphate in the cytosol. 2-C-methyl-D-erythritol 4-phosphate cytidylyltransferase (EC 2.7.7.60), encoded by 457421.5.peg.5703.
- 4-(cytidine 5-diphospho)-2-C-methyl-D-erythritol + ATP → 2-phospho-4-(cytidine 5-diphospho)-2-C-methyl-D-erythritol + ADP + H+ in the cytosol. 4-(cytidine 5-diphospho)-2-C-methyl-D-erythritol kinase (EC 2.7.1.148), encoded by 457421.5.peg.1258.
- 2-phospho-4-(cytidine 5-diphospho)-2-C-methyl-D-erythritol → 2-C-methyl-D-erythritol 2,4-cyclodiphosphate + CMP in the cytosol. 2-C-methyl-D-erythritol 2,4-cyclodiphosphate synthase (EC 4.6.1.12), encoded by 457421.5.peg.3621.
- 2-C-methyl-D-erythritol 2,4-cyclodiphosphate + NADH → 1-hydroxy-2-methyl-2-(E)-butenyl 4-diphosphate + H2O + NAD+ in the cytosol. 2C-methyl-D-erythritol 2,4 cyclodiphosphate dehydratase, encoded by 457421.5.peg.643.
- 1-hydroxy-2-methyl-2-(E)-butenyl 4-diphosphate + H+ + NADH → Dimethylallyl diphosphate + H2O + NAD+ in the cytosol. 1-hydroxy-2-methyl-2-(E)-butenyl 4-diphosphate reductase (dmpp) (EC 1.17.1.2), encoded by 457421.5.peg.4976.
- 1-hydroxy-2-methyl-2-(E)-butenyl 4-diphosphate + H+ + NADPH ⇌ Dimethylallyl diphosphate + H2O + NADP+ in the cytosol. 4-hydroxy-3-methylbut-2-enyl diphosphate reductase (NADP), reversible, encoded by 457421.5.peg.4976.
- 1-hydroxy-2-methyl-2-(E)-butenyl 4-diphosphate + H+ + NADH → H2O + Isopentenyl diphosphate + NAD+ in the cytosol. 1-hydroxy-2-methyl-2-(E)-butenyl 4-diphosphate reductase (ipdp) (EC 1.17.1.2), encoded by 457421.5.peg.4976.
- 2-trans,6-trans,10-trans-geranylgeranyl diphosphate(3-) + Isopentenyl diphosphate → all-trans-Pentaprenyl diphosphate + Diphosphate in the cytosol. geranylgeranyltranstransferase (EC 2.5.1.81), encoded by 457421.5.peg.3193.
- Isopentenyl diphosphate + all-trans-Pentaprenyl diphosphate → all-trans-Hexaprenyl diphosphate + Diphosphate in the cytosol. trans-pentaprenyltranstransferase (EC 2.5.1.-), encoded by 457421.5.peg.3193.
- all-trans-Hexaprenyl diphosphate + Isopentenyl diphosphate → all-trans-Heptaprenyl diphosphate + Diphosphate in the cytosol. trans-hexaprenyltranstransferase (EC 2.5.1.-), encoded by 457421.5.peg.3193.
- 1-hydroxy-2-methyl-2-(E)-butenyl 4-diphosphate + H+ + NADPH → H2O + Isopentenyl diphosphate + NADP+ in the cytosol. isopentenyl-diphosphateNAD(P)+ oxidoreductase, encoded by 457421.5.peg.4976.

Genes: 457421.5.peg.1258, 457421.5.peg.4976, 457421.5.peg.645, 457421.5.peg.174, 457421.5.peg.3193, 457421.5.peg.643, 457421.5.peg.3621, 457421.5.peg.5703